A KEGG organism pathway
Organism: Aliarcobacter skirrowii (Prokaryotes > Bacteria > Campylobacterota > Aliarcobacter) (part 1 of 2)
Projected from a reference pathway through KEGG orthologs, so not all of it need apply to this organism.

## Reaction sequence 1
(1) Pyruvate <=> (S)-2-Acetolactate. (S)-2-Acetolactate + CO2 <=> 2 Pyruvate (R00226, EC 2.2.1.6). Catalysed by acetolactate synthase I/II/III large subunit: EI285_05105, EI285_09530; acetolactate synthase I/III small subunit: ilvN (EI285_05100).
(2) (S)-2-Acetolactate <=> 3-Hydroxy-3-methyl-2-oxobutanoic acid (R05071, EC 1.1.1.86). Catalysed by ketol-acid reductoisomerase: ilvC (EI285_08615).
(3) 3-Hydroxy-3-methyl-2-oxobutanoic acid <=> (R)-2,3-Dihydroxy-3-methylbutanoate. (R)-2,3-Dihydroxy-3-methylbutanoate + NADP+ <=> 3-Hydroxy-3-methyl-2-oxobutanoic acid + NADPH + H+ (R04440, EC 1.1.1.86). Catalysed by ketol-acid reductoisomerase: ilvC.
- Alternative to steps 2-3: (S)-2-Acetolactate => (R)-2,3-Dihydroxy-3-methylbutanoate. (R)-2,3-Dihydroxy-3-methylbutanoate + NADP+ <=> (S)-2-Acetolactate + NADPH + H+ (R04439, EC 1.1.1.86). Catalysed by ketol-acid reductoisomerase: ilvC.
(4) (R)-2,3-Dihydroxy-3-methylbutanoate <=> 3-Methyl-2-oxobutanoic acid. (R)-2,3-Dihydroxy-3-methylbutanoate <=> 3-Methyl-2-oxobutanoic acid + H2O (R04441, EC 4.2.1.9). Catalysed by dihydroxy-acid dehydratase: ilvD (EI285_08680).
(5) 3-Methyl-2-oxobutanoic acid <=> L-Valine. L-Valine + 2-Oxoglutarate <=> 3-Methyl-2-oxobutanoic acid + L-Glutamate (R01214, EC 2.6.1.42). Catalysed by branched-chain amino acid aminotransferase: EI285_00465.
(6) New starting compound: 2-Oxobutanoate <=> (S)-2-Aceto-2-hydroxybutanoate. Pyruvate + 2-Oxobutanoate <=> (S)-2-Aceto-2-hydroxybutanoate + CO2 (R08648, EC 2.2.1.6). Catalysed by acetolactate synthase I/II/III large subunit: EI285_05105, EI285_09530; acetolactate synthase I/III small subunit: ilvN.
(7) (S)-2-Aceto-2-hydroxybutanoate <=> (R)-3-Hydroxy-3-methyl-2-oxopentanoate (R05069, EC 1.1.1.86). Catalysed by ketol-acid reductoisomerase: ilvC.
(8) (R)-3-Hydroxy-3-methyl-2-oxopentanoate <=> (R)-2,3-Dihydroxy-3-methylpentanoate. (R)-2,3-Dihydroxy-3-methylpentanoate + NADP+ <=> (R)-3-Hydroxy-3-methyl-2-oxopentanoate + NADPH + H+ (R05068, EC 1.1.1.86). Catalysed by ketol-acid reductoisomerase: ilvC.
(9) (R)-2,3-Dihydroxy-3-methylpentanoate <=> (S)-3-Methyl-2-oxopentanoic acid. (R)-2,3-Dihydroxy-3-methylpentanoate <=> (S)-3-Methyl-2-oxopentanoic acid + H2O (R05070, EC 4.2.1.9). Catalysed by dihydroxy-acid dehydratase: ilvD.
(10) (S)-3-Methyl-2-oxopentanoic acid <=> L-Isoleucine. L-Isoleucine + 2-Oxoglutarate <=> (S)-3-Methyl-2-oxopentanoic acid + L-Glutamate (R02199, EC 2.6.1.42). Catalysed by branched-chain amino acid aminotransferase: EI285_00465.

## Reaction sequence 2
(1) 5-Phospho-alpha-D-ribose 1-diphosphate <=> 1-(5-Phospho-D-ribosyl)-ATP. 1-(5-Phospho-D-ribosyl)-ATP + Diphosphate <=> ATP + 5-Phospho-alpha-D-ribose 1-diphosphate (R01071, EC 2.4.2.17). Catalysed by ATP phosphoribosyltransferase: EI285_08450.
(2) 1-(5-Phospho-D-ribosyl)-ATP <=> Phosphoribosyl-AMP. 1-(5-Phospho-D-ribosyl)-ATP + H2O <=> Phosphoribosyl-AMP + Diphosphate (R04035, EC 3.6.1.31). Catalysed by phosphoribosyl-AMP cyclohydrolase / phosphoribosyl-ATP pyrophosphohydrolase: EI285_00480.
(3) Phosphoribosyl-AMP <=> 5-(5-Phospho-D-ribosylaminoformimino)-1-(5-phosphoribosyl)-imidazole-4-carboxamide. Phosphoribosyl-AMP + H2O <=> 5-(5-Phospho-D-ribosylaminoformimino)-1-(5-phosphoribosyl)-imidazole-4-carboxamide (R04037, EC 3.5.4.19). Catalysed by phosphoribosyl-AMP cyclohydrolase / phosphoribosyl-ATP pyrophosphohydrolase: EI285_00480.
(4) 5-(5-Phospho-D-ribosylaminoformimino)-1-(5-phosphoribosyl)-imidazole-4-carboxamide <=> N-(5'-Phospho-D-1'-ribulosylformimino)-5-amino-1-(5''-phospho-D-ribosyl)-4-imidazolecarboxamide (R04640, EC 5.3.1.16). Catalysed by phosphoribosylformimino-5-aminoimidazole carboxamide ribotide isomerase: hisA (EI285_07695).
(5) N-(5'-Phospho-D-1'-ribulosylformimino)-5-amino-1-(5''-phospho-D-ribosyl)-4-imidazolecarboxamide <=> D-erythro-1-(Imidazol-4-yl)glycerol 3-phosphate. N-(5'-Phospho-D-1'-ribulosylformimino)-5-amino-1-(5''-phospho-D-ribosyl)-4-imidazolecarboxamide + L-Glutamine <=> D-erythro-1-(Imidazol-4-yl)glycerol 3-phosphate + 1-(5'-Phosphoribosyl)-5-amino-4-imidazolecarboxamide + L-Glutamate (R04558, EC 4.3.2.10). Catalysed by imidazole glycerol-phosphate synthase subunit HisF: hisF (EI285_00220); imidazole glycerol-phosphate synthase subunit HisH: hisH (EI285_07690).
(6) D-erythro-1-(Imidazol-4-yl)glycerol 3-phosphate <=> 3-(Imidazol-4-yl)-2-oxopropyl phosphate. D-erythro-1-(Imidazol-4-yl)glycerol 3-phosphate <=> 3-(Imidazol-4-yl)-2-oxopropyl phosphate + H2O (R03457, EC 4.2.1.19). Catalysed by imidazoleglycerol-phosphate dehydratase: hisB (EI285_03030).
(7) 3-(Imidazol-4-yl)-2-oxopropyl phosphate <=> L-Histidinol phosphate. L-Histidinol phosphate + 2-Oxoglutarate <=> 3-(Imidazol-4-yl)-2-oxopropyl phosphate + L-Glutamate (R03243, EC 2.6.1.9). Catalysed by histidinol-phosphate aminotransferase: EI285_08805.
(8) L-Histidinol phosphate <=> L-Histidinol. L-Histidinol phosphate + H2O <=> L-Histidinol + Orthophosphate (R03013, EC 3.1.3.15). Catalysed by histidinol-phosphatase (PHP family): hisJ (EI285_06560).
(9) L-Histidinol <=> L-Histidinal. L-Histidinol + NAD+ <=> L-Histidinal + NADH + H+ (R03012, EC 1.1.1.23). Catalysed by histidinol dehydrogenase: hisD (EI285_01730).
(10) L-Histidinal <=> L-Histidine. L-Histidinal + H2O + NAD+ <=> L-Histidine + NADH + H+ (R01163, EC 1.1.1.23). Catalysed by histidinol dehydrogenase: hisD.

## Reaction sequence 3
(1) L-Glutamate <=> L-Glutamyl-tRNA(Glu). tRNA(Glu) + L-Glutamate + ATP <=> L-Glutamyl-tRNA(Glu) + Diphosphate + AMP (R05578, EC 6.1.1.17). Catalysed by glutamyl-tRNA synthetase: EI285_00240, EI285_04900.
(2) L-Glutamyl-tRNA(Glu) <=> (S)-4-Amino-5-oxopentanoate. L-Glutamyl-tRNA(Glu) + NADPH + H+ <=> (S)-4-Amino-5-oxopentanoate + tRNA(Glu) + NADP+ (R04109, EC 1.2.1.70). Catalysed by glutamyl-tRNA reductase: EI285_01745.
(3) (S)-4-Amino-5-oxopentanoate <=> 5-Aminolevulinate. 5-Aminolevulinate <=> (S)-4-Amino-5-oxopentanoate (R02272, EC 5.4.3.8). Catalysed by glutamate-1-semialdehyde 2,1-aminomutase: hemL (EI285_03315).
(4) 5-Aminolevulinate <=> Porphobilinogen. 2 5-Aminolevulinate <=> Porphobilinogen + 2 H2O (R00036, EC 4.2.1.24). Catalysed by porphobilinogen synthase: hemB (EI285_05310).
(5) Porphobilinogen <=> Hydroxymethylbilane. 4 Porphobilinogen + H2O <=> Hydroxymethylbilane + 4 Ammonia (R00084, EC 2.5.1.61). Catalysed by hydroxymethylbilane synthase: EI285_08250.
(6) Hydroxymethylbilane <=> Uroporphyrinogen III. Hydroxymethylbilane <=> Uroporphyrinogen III + H2O (R03165, EC 4.2.1.75). Catalysed by uroporphyrinogen-III synthase: EI285_05070.
(7) Uroporphyrinogen III <=> Coproporphyrinogen III. Uroporphyrinogen III <=> Coproporphyrinogen III + 4 CO2 (R03197, EC 4.1.1.37). Catalysed by uroporphyrinogen decarboxylase: EI285_06645.
(8) Coproporphyrinogen III <=> Protoporphyrinogen IX. Coproporphyrinogen III + 2 S-Adenosyl-L-methionine <=> Protoporphyrinogen IX + 2 CO2 + 2 L-Methionine + 2 5'-Deoxyadenosine (R06895, EC 1.3.98.3). Catalysed by oxygen-independent coproporphyrinogen III oxidase: hemN (EI285_05610).
(9) Protoporphyrinogen IX => Protoporphyrin. Protoporphyrinogen IX + 3 Acceptor <=> Protoporphyrin + 3 Reduced acceptor (R12605, EC 1.3.99.-). Catalysed by protoporphyrinogen IX oxidase: hemJ (EI285_00190).
(10) Protoporphyrin <=> Heme. Protoporphyrin + Fe2+ <=> Heme + 2 H+ (R00310, EC 4.98.1.1). Catalysed by protoporphyrin/coproporphyrin ferrochelatase: EI285_07700.

## Reaction sequence 4
(1) Phosphoenolpyruvate + D-Erythrose 4-phosphate <=> 2-Dehydro-3-deoxy-D-arabino-heptonate 7-phosphate. Phosphoenolpyruvate + D-Erythrose 4-phosphate + H2O <=> 2-Dehydro-3-deoxy-D-arabino-heptonate 7-phosphate + Orthophosphate (R01826, EC 2.5.1.54). Catalysed by 3-deoxy-7-phosphoheptulonate synthase: EI285_01115.
(2) 2-Dehydro-3-deoxy-D-arabino-heptonate 7-phosphate <=> 3-Dehydroquinate. 2-Dehydro-3-deoxy-D-arabino-heptonate 7-phosphate <=> 3-Dehydroquinate + Orthophosphate (R03083, EC 4.2.3.4). Catalysed by 3-dehydroquinate synthase: EI285_05670.
(3) 3-Dehydroquinate <=> 3-Dehydroshikimate. 3-Dehydroquinate <=> 3-Dehydroshikimate + H2O (R03084, EC 4.2.1.10). Catalysed by 3-dehydroquinate dehydratase II: aroQ (EI285_07890).
(4) 3-Dehydroshikimate <=> Shikimate. Shikimate + NADP+ <=> 3-Dehydroshikimate + NADPH + H+ (R02413, EC 1.1.1.25). Catalysed by shikimate dehydrogenase: EI285_06005.
(5) Shikimate <=> Shikimate 3-phosphate. ATP + Shikimate <=> ADP + Shikimate 3-phosphate (R02412, EC 2.7.1.71). Catalysed by shikimate kinase: EI285_01725.
(6) Shikimate 3-phosphate <=> 5-O-(1-Carboxyvinyl)-3-phosphoshikimate. Phosphoenolpyruvate + Shikimate 3-phosphate <=> Orthophosphate + 5-O-(1-Carboxyvinyl)-3-phosphoshikimate (R03460, EC 2.5.1.19). Catalysed by 3-phosphoshikimate 1-carboxyvinyltransferase: aroA (EI285_01340).
(7) 5-O-(1-Carboxyvinyl)-3-phosphoshikimate <=> Chorismate. 5-O-(1-Carboxyvinyl)-3-phosphoshikimate <=> Chorismate + Orthophosphate (R01714, EC 4.2.3.5). Catalysed by chorismate synthase: EI285_02420.

## Reaction sequence 5
(1) Chorismate <=> Anthranilate. Chorismate + Ammonia <=> Anthranilate + Pyruvate + H2O (R00985, EC 4.1.3.27). Catalysed by anthranilate synthase component I: EI285_06950; anthranilate synthase component II: EI285_08200. Alternatively: Chorismate + L-Glutamine <=> Anthranilate + Pyruvate + L-Glutamate (R00986, EC 4.1.3.27). Catalysed by anthranilate synthase component I: EI285_06950; anthranilate synthase component II: EI285_08200.
(2) Anthranilate <=> N-(5-Phospho-D-ribosyl)anthranilate. N-(5-Phospho-D-ribosyl)anthranilate + Diphosphate <=> Anthranilate + 5-Phospho-alpha-D-ribose 1-diphosphate (R01073, EC 2.4.2.18). Catalysed by anthranilate phosphoribosyltransferase: trpD (EI285_04275).
(3) N-(5-Phospho-D-ribosyl)anthranilate <=> 1-(2-Carboxyphenylamino)-1-deoxy-D-ribulose 5-phosphate (R03509, EC 5.3.1.24). Catalysed by phosphoribosylanthranilate isomerase: EI285_05565.
(4) 1-(2-Carboxyphenylamino)-1-deoxy-D-ribulose 5-phosphate <=> Indoleglycerol phosphate. 1-(2-Carboxyphenylamino)-1-deoxy-D-ribulose 5-phosphate <=> Indoleglycerol phosphate + CO2 + H2O (R03508, EC 4.1.1.48). Catalysed by indole-3-glycerol phosphate synthase: trpC (EI285_05765).
(5) Indoleglycerol phosphate <=> L-Tryptophan. L-Serine + Indoleglycerol phosphate <=> L-Tryptophan + D-Glyceraldehyde 3-phosphate + H2O (R02722, EC 4.2.1.20). Catalysed by tryptophan synthase alpha chain: trpA (EI285_07150); tryptophan synthase beta chain: trpB (EI285_06235), trpB (EI285_09640).

## Reaction sequence 6
(1) L-Aspartate <=> 4-Phospho-L-aspartate. ATP + L-Aspartate <=> ADP + 4-Phospho-L-aspartate (R00480, EC 2.7.2.4). Catalysed by aspartate kinase: EI285_04980.
(2) 4-Phospho-L-aspartate <=> L-Aspartate 4-semialdehyde. L-Aspartate 4-semialdehyde + Orthophosphate + NADP+ <=> 4-Phospho-L-aspartate + NADPH + H+ (R02291, EC 1.2.1.11). Catalysed by aspartate-semialdehyde dehydrogenase: EI285_06655.
(3) L-Aspartate 4-semialdehyde <=> L-Homoserine. L-Homoserine + NAD+ <=> L-Aspartate 4-semialdehyde + NADH + H+ (R01773, EC 1.1.1.3). Catalysed by homoserine dehydrogenase: EI285_00255. Alternatively: L-Homoserine + NADP+ <=> L-Aspartate 4-semialdehyde + NADPH + H+ (R01775, EC 1.1.1.3). Catalysed by homoserine dehydrogenase: EI285_00255.
(4) L-Homoserine <=> O-Phospho-L-homoserine. ATP + L-Homoserine <=> ADP + O-Phospho-L-homoserine (R01771, EC 2.7.1.39). Catalysed by homoserine kinase: EI285_01290.
(5) O-Phospho-L-homoserine <=> L-Threonine. O-Phospho-L-homoserine + H2O <=> L-Threonine + Orthophosphate (R01466, EC 4.2.3.1). Catalysed by threonine synthase: EI285_01430.

## Reaction sequence 7
(1) 3-Methyl-2-oxobutanoic acid + Acetyl-CoA <=> alpha-Isopropylmalate. alpha-Isopropylmalate + CoA <=> Acetyl-CoA + 3-Methyl-2-oxobutanoic acid + H2O (R01213, EC 2.3.3.13). Catalysed by 2-isopropylmalate synthase: EI285_02060, EI285_02595.
(2) alpha-Isopropylmalate <=> (2R,3S)-3-Isopropylmalate. alpha-Isopropylmalate <=> 2-Isopropylmaleate + H2O (R03968, EC 4.2.1.33). Catalysed by 3-isopropylmalate/(R)-2-methylmalate dehydratase large subunit: leuC (EI285_00760); 3-isopropylmalate/(R)-2-methylmalate dehydratase small subunit: EI285_03340. Then: (2R,3S)-3-Isopropylmalate <=> 2-Isopropylmaleate + H2O (R04001, EC 4.2.1.33). Catalysed by 3-isopropylmalate/(R)-2-methylmalate dehydratase large subunit: leuC; 3-isopropylmalate/(R)-2-methylmalate dehydratase small subunit: EI285_03340.
(3) (2R,3S)-3-Isopropylmalate => 4-Methyl-2-oxopentanoate. (2R,3S)-3-Isopropylmalate + NAD+ <=> (2S)-2-Isopropyl-3-oxosuccinate + NADH + H+ (R04426, EC 1.1.1.85). Catalysed by 3-isopropylmalate dehydrogenase: leuB (EI285_03345). Then: 4-Methyl-2-oxopentanoate + CO2 <=> (2S)-2-Isopropyl-3-oxosuccinate (R01652). Non-enzymatic.

## Reaction sequence 8
(1) D-Glucose 1-phosphate <=> dTDP-glucose. dTTP + D-Glucose 1-phosphate <=> Diphosphate + dTDP-glucose (R02328, EC 2.7.7.24). Catalysed by glucose-1-phosphate thymidylyltransferase: rfbA (EI285_05435).
(2) dTDP-glucose <=> dTDP-4-oxo-6-deoxy-D-glucose. dTDP-glucose <=> dTDP-4-oxo-6-deoxy-D-glucose + H2O (R06513, EC 4.2.1.46). Catalysed by dTDP-glucose 4,6-dehydratase: rfbB (EI285_05415).
(3) dTDP-4-oxo-6-deoxy-D-glucose <=> dTDP-4-dehydro-beta-L-rhamnose (R06514, EC 5.1.3.13). Catalysed by dTDP-4-dehydrorhamnose 3,5-epimerase: rfbC (EI285_05330), rfbC (EI285_05430).
(4) dTDP-4-dehydro-beta-L-rhamnose <=> dTDP-L-rhamnose. dTDP-L-rhamnose + NADP+ <=> dTDP-4-dehydro-beta-L-rhamnose + NADPH + H+ (R02777, EC 1.1.1.133). Catalysed by dTDP-4-dehydrorhamnose reductase: rfbD (EI285_05425).

## Reaction sequence 9
(1) L-Serine <=> O-Acetyl-L-serine. L-Serine + Acetyl-CoA <=> O-Acetyl-L-serine + CoA (R00586, EC 2.3.1.30). Catalysed by serine O-acetyltransferase: cysE (EI285_02955).
(2) O-Acetyl-L-serine + Hydrogen sulfide <=> L-Cysteine. O-Acetyl-L-serine + Hydrogen sulfide <=> L-Cysteine + Acetate (R00897, EC 2.5.1.47). Catalysed by cysteine synthase: cysK (EI285_09610).

## Reaction sequence 10 (genes listed for only part of it)
(1) GTP <=> 2,5-Diamino-6-(5-phospho-D-ribosylamino)pyrimidin-4(3H)-one. GTP + 4 H2O <=> Formate + 2,5-Diamino-6-(5-phospho-D-ribosylamino)pyrimidin-4(3H)-one + 2 Orthophosphate (R00425, EC 3.5.4.25). Catalysed by GTP cyclohydrolase II: ribA (EI285_05305); 3,4-dihydroxy 2-butanone 4-phosphate synthase / GTP cyclohydrolase II: EI285_04835.
(2) 2,5-Diamino-6-(5-phospho-D-ribosylamino)pyrimidin-4(3H)-one <=> 5-Amino-6-(5'-phosphoribosylamino)uracil. 2,5-Diamino-6-(5-phospho-D-ribosylamino)pyrimidin-4(3H)-one + H2O <=> 5-Amino-6-(5'-phosphoribosylamino)uracil + Ammonia (R03459, EC 3.5.4.26). Catalysed by diaminohydroxyphosphoribosylaminopyrimidine deaminase / 5-amino-6-(5-phosphoribosylamino)uracil reductase: ribD (EI285_01315).
(3) 5-Amino-6-(5'-phosphoribosylamino)uracil <=> 5-Amino-6-(5'-phospho-D-ribitylamino)uracil. 5-Amino-6-(5'-phospho-D-ribitylamino)uracil + NADP+ <=> 5-Amino-6-(5'-phosphoribosylamino)uracil + NADPH + H+ (R03458, EC 1.1.1.193). Catalysed by diaminohydroxyphosphoribosylaminopyrimidine deaminase / 5-amino-6-(5-phosphoribosylamino)uracil reductase: ribD.
(4) 5-Amino-6-(5'-phospho-D-ribitylamino)uracil <=> 5-Amino-6-(1-D-ribitylamino)uracil. Reaction R07280. No gene is listed for this step.
(5) New starting compound: D-Ribulose 5-phosphate <=> L-3,4-Dihydroxybutan-2-one 4-phosphate. D-Ribulose 5-phosphate <=> L-3,4-Dihydroxybutan-2-one 4-phosphate + Formate (R07281, EC 4.1.99.12). Catalysed by 3,4-dihydroxy 2-butanone 4-phosphate synthase / GTP cyclohydrolase II: EI285_04835.
(6) 5-Amino-6-(1-D-ribitylamino)uracil + L-3,4-Dihydroxybutan-2-one 4-phosphate <=> 6,7-Dimethyl-8-(D-ribityl)lumazine. 5-Amino-6-(1-D-ribitylamino)uracil + L-3,4-Dihydroxybutan-2-one 4-phosphate <=> 6,7-Dimethyl-8-(D-ribityl)lumazine + 2 H2O + Orthophosphate (R04457, EC 2.5.1.78). Catalysed by 6,7-dimethyl-8-ribityllumazine synthase: EI285_03970.
(7) 6,7-Dimethyl-8-(D-ribityl)lumazine <=> Riboflavin. 2 6,7-Dimethyl-8-(D-ribityl)lumazine <=> Riboflavin + 5-Amino-6-(1-D-ribitylamino)uracil (R00066, EC 2.5.1.9). Catalysed by riboflavin synthase: ribE (EI285_09320).
(8) Riboflavin <=> FMN. ATP + Riboflavin <=> ADP + FMN (R00549, EC 2.7.1.26). Catalysed by riboflavin kinase / FMN adenylyltransferase: EI285_04045.
(9) FMN <=> FAD. ATP + FMN <=> Diphosphate + FAD (R00161, EC 2.7.7.2). Catalysed by riboflavin kinase / FMN adenylyltransferase: EI285_04045.

## Reaction sequence 11 (genes listed for only part of it)
(1) D-Glyceraldehyde 3-phosphate + Pyruvate <=> 1-Deoxy-D-xylulose 5-phosphate. Pyruvate + D-Glyceraldehyde 3-phosphate <=> 1-Deoxy-D-xylulose 5-phosphate + CO2 (R05636, EC 2.2.1.7). Catalysed by 1-deoxy-D-xylulose-5-phosphate synthase: EI285_08810.
(2) 1-Deoxy-D-xylulose 5-phosphate <=> 2-C-Methyl-D-erythritol 4-phosphate. 2-C-Methyl-D-erythritol 4-phosphate + NADP+ <=> 1-Deoxy-D-xylulose 5-phosphate + NADPH + H+ (R05688, EC 1.1.1.267). Catalysed by 1-deoxy-D-xylulose-5-phosphate reductoisomerase: EI285_00820.
(3) 2-C-Methyl-D-erythritol 4-phosphate <=> 4-(Cytidine 5'-diphospho)-2-C-methyl-D-erythritol. 2-C-Methyl-D-erythritol 4-phosphate + CTP <=> 4-(Cytidine 5'-diphospho)-2-C-methyl-D-erythritol + Diphosphate (R05633, EC 2.7.7.60). Catalysed by 2-C-methyl-D-erythritol 4-phosphate cytidylyltransferase / 2-C-methyl-D-erythritol 2,4-cyclodiphosphate synthase: EI285_00530.
(4) 4-(Cytidine 5'-diphospho)-2-C-methyl-D-erythritol <=> 2-Phospho-4-(cytidine 5'-diphospho)-2-C-methyl-D-erythritol. 4-(Cytidine 5'-diphospho)-2-C-methyl-D-erythritol + ATP <=> 2-Phospho-4-(cytidine 5'-diphospho)-2-C-methyl-D-erythritol + ADP (R05634, EC 2.7.1.148). Catalysed by 4-diphosphocytidyl-2-C-methyl-D-erythritol kinase: EI285_01175.
(5) 2-Phospho-4-(cytidine 5'-diphospho)-2-C-methyl-D-erythritol <=> 2-C-Methyl-D-erythritol 2,4-cyclodiphosphate. 2-Phospho-4-(cytidine 5'-diphospho)-2-C-methyl-D-erythritol <=> 2-C-Methyl-D-erythritol 2,4-cyclodiphosphate + CMP (R05637, EC 4.6.1.12). Catalysed by 2-C-methyl-D-erythritol 4-phosphate cytidylyltransferase / 2-C-methyl-D-erythritol 2,4-cyclodiphosphate synthase: EI285_00530.
(6) 2-C-Methyl-D-erythritol 2,4-cyclodiphosphate <=> 1-Hydroxy-2-methyl-2-butenyl 4-diphosphate. 2-C-Methyl-D-erythritol 2,4-cyclodiphosphate + 2 Reduced ferredoxin <=> 1-Hydroxy-2-methyl-2-butenyl 4-diphosphate + H2O + 2 Oxidized ferredoxin (R08689, EC 1.17.7.1). Catalysed by (E)-4-hydroxy-3-methylbut-2-enyl-diphosphate synthase: EI285_06920. Alternatively: 1-Hydroxy-2-methyl-2-butenyl 4-diphosphate + H2O + Oxidized flavodoxin <=> 2-C-Methyl-D-erythritol 2,4-cyclodiphosphate + Reduced flavodoxin (R10859, EC 1.17.7.3). Catalysed by (E)-4-hydroxy-3-methylbut-2-enyl-diphosphate synthase: EI285_06920.
(7) 1-Hydroxy-2-methyl-2-butenyl 4-diphosphate <=> Isopentenyl diphosphate. 1-Hydroxy-2-methyl-2-butenyl 4-diphosphate + 2 Reduced ferredoxin + 2 H+ <=> Isopentenyl diphosphate + 2 Oxidized ferredoxin + H2O (R05884, EC 1.17.7.4). Catalysed by 4-hydroxy-3-methylbut-2-en-1-yl diphosphate reductase: EI285_01335.
(8) Isopentenyl diphosphate <=> Dimethylallyl diphosphate. Reaction R01123. No gene is listed for this step.

## Reaction sequence 12 (genes listed for only part of it)
(1) L-Glutamyl-tRNA(Glu) <=> (S)-4-Amino-5-oxopentanoate. Reaction R04109 (EI285_01745), as in step 2 of reaction sequence 3.
(2) (S)-4-Amino-5-oxopentanoate <=> 5-Aminolevulinate. Reaction R02272 (hemL), as in step 3 of reaction sequence 3.
(3) 5-Aminolevulinate <=> Porphobilinogen. Reaction R00036 (hemB), as in step 4 of reaction sequence 3.
(4) Porphobilinogen <=> Hydroxymethylbilane. Reaction R00084 (EI285_08250), as in step 5 of reaction sequence 3.
(5) Hydroxymethylbilane <=> Uroporphyrinogen III. Reaction R03165 (EI285_05070), as in step 6 of reaction sequence 3.
(6) Uroporphyrinogen III <=> Precorrin 2. 2 S-Adenosyl-L-methionine + Uroporphyrinogen III <=> 2 S-Adenosyl-L-homocysteine + Precorrin 2 (R03194, EC 2.1.1.107). Catalysed by uroporphyrin-III C-methyltransferase: cobA (EI285_02115).
(7) Precorrin 2 <=> Sirohydrochlorin. Precorrin 2 + NAD+ <=> Sirohydrochlorin + NADH + H+ (R03947, EC 1.3.1.76). Catalysed by precorrin-2 dehydrogenase: EI285_02105.
(8) Sirohydrochlorin <=> Siroheme. Reaction R02864. No gene is listed for this step.

## Reaction sequence 13 (genes listed for only part of it)
(1) L-Aspartate <=> 4-Phospho-L-aspartate. Reaction R00480 (EI285_04980), as in step 1 of reaction sequence 6.
(2) 4-Phospho-L-aspartate <=> L-Aspartate 4-semialdehyde. Reaction R02291 (EI285_06655), as in step 2 of reaction sequence 6.
(3) L-Aspartate 4-semialdehyde <=> (2S,4S)-4-Hydroxy-2,3,4,5-tetrahydrodipicolinate. L-Aspartate 4-semialdehyde + Pyruvate <=> (2S,4S)-4-Hydroxy-2,3,4,5-tetrahydrodipicolinate + H2O (R10147, EC 4.3.3.7). Catalysed by 4-hydroxy-tetrahydrodipicolinate synthase: EI285_02725.
(4) (2S,4S)-4-Hydroxy-2,3,4,5-tetrahydrodipicolinate <=> 2,3,4,5-Tetrahydrodipicolinate. 2,3,4,5-Tetrahydrodipicolinate + NAD+ + H2O <=> (2S,4S)-4-Hydroxy-2,3,4,5-tetrahydrodipicolinate + NADH + H+ (R04198, EC 1.17.1.8). Catalysed by 4-hydroxy-tetrahydrodipicolinate reductase: EI285_08635. Alternatively: 2,3,4,5-Tetrahydrodipicolinate + NADP+ + H2O <=> (2S,4S)-4-Hydroxy-2,3,4,5-tetrahydrodipicolinate + NADPH + H+ (R04199, EC 1.17.1.8). Catalysed by 4-hydroxy-tetrahydrodipicolinate reductase: EI285_08635.
(5) 2,3,4,5-Tetrahydrodipicolinate <=> LL-2,6-Diaminoheptanedioate. Reaction R07613. No gene is listed for this step.
(6) LL-2,6-Diaminoheptanedioate <=> meso-2,6-Diaminoheptanedioate. Reaction R02735. No gene is listed for this step.
(7) meso-2,6-Diaminoheptanedioate <=> L-Lysine. meso-2,6-Diaminoheptanedioate <=> L-Lysine + CO2 (R00451, EC 4.1.1.20). Catalysed by diaminopimelate decarboxylase: lysA (EI285_08795).

## Reaction sequence 14 (genes listed for only part of it)
(1) Ammonia <=> L-Glutamine. ATP + L-Glutamate + Ammonia <=> ADP + Orthophosphate + L-Glutamine (R00253, EC 6.3.1.2). Catalysed by glutamine synthetase: glnA (EI285_06555).
(2) L-Glutamine <=> Carbamoyl phosphate. 2 ATP + L-Glutamine + HCO3- + H2O <=> 2 ADP + Orthophosphate + L-Glutamate + Carbamoyl phosphate (R00575, EC 6.3.5.5). Catalysed by carbamoyl-phosphate synthase large subunit: EI285_06110; carbamoyl-phosphate synthase small subunit: EI285_00550.
(3) Carbamoyl phosphate <=> L-Citrulline. Carbamoyl phosphate + L-Ornithine <=> Orthophosphate + L-Citrulline (R01398, EC 2.1.3.3). Catalysed by ornithine carbamoyltransferase: argF (EI285_05605).
(4) L-Citrulline <=> N-(L-Arginino)succinate. ATP + L-Citrulline + L-Aspartate <=> AMP + Diphosphate + N-(L-Arginino)succinate (R01954, EC 6.3.4.5). Catalysed by argininosuccinate synthase: EI285_04285.
(5) N-(L-Arginino)succinate <=> L-Arginine. N-(L-Arginino)succinate <=> Fumarate + L-Arginine (R01086, EC 4.3.2.1). Catalysed by argininosuccinate lyase: argH (EI285_06395).
(6) L-Arginine <=> CO2 + Ammonia. Reaction R13308. No gene is listed for this step.

## Reaction sequence 15 (genes listed for only part of it)
(1) Acetyl-CoA + Oxaloacetate <=> Citrate. Citrate + CoA <=> Acetyl-CoA + H2O + Oxaloacetate (R00351, EC 2.3.3.1, 2.3.3.5). Catalysed by citrate synthase: EI285_08385; 2-methylcitrate synthase: EI285_08500.
(2) Citrate <=> cis-Aconitate. Citrate <=> cis-Aconitate + H2O (R01325, EC 4.2.1.3). Catalysed by aconitate hydratase 2 / 2-methylisocitrate dehydratase: EI285_04790.
(3) cis-Aconitate <=> Isocitrate. Isocitrate <=> cis-Aconitate + H2O (R01900, EC 4.2.1.3). Catalysed by aconitate hydratase 2 / 2-methylisocitrate dehydratase: EI285_04790.
(4) Isocitrate <=> Glyoxylate. Reaction R00479. No gene is listed for this step.
(5) Acetyl-CoA + Glyoxylate => (S)-Malate. Reaction R00472 or R00473 then R10612. No gene is listed for this step.
(6) (S)-Malate <=> Oxaloacetate. (S)-Malate + NAD+ <=> Oxaloacetate + NADH + H+ (R00342, EC 1.1.1.37). Catalysed by malate dehydrogenase: EI285_01700.

## Reaction sequence 16 (genes listed for only part of it)
(1) L-Valine <=> 3-Methyl-2-oxobutanoic acid. Reaction R01214 (EI285_00465), as in step 5 of reaction sequence 1.
(2) 3-Methyl-2-oxobutanoic acid <=> 2-Dehydropantoate. 5,10-Methylenetetrahydrofolate + 3-Methyl-2-oxobutanoic acid + H2O <=> Tetrahydrofolate + 2-Dehydropantoate (R01226, EC 2.1.2.11). Catalysed by 3-methyl-2-oxobutanoate hydroxymethyltransferase: panB (EI285_07145).
(3) 2-Dehydropantoate <=> (R)-Pantoate. Reaction R02472. No gene is listed for this step.
(4) New starting compound: L-Aspartate <=> beta-Alanine. L-Aspartate <=> beta-Alanine + CO2 (R00489, EC 4.1.1.11). Catalysed by aspartate 1-decarboxylase: EI285_01965.
(5) (R)-Pantoate + beta-Alanine <=> Pantothenate. ATP + (R)-Pantoate + beta-Alanine <=> AMP + Diphosphate + Pantothenate (R02473, EC 6.3.2.1). Catalysed by pantoate--beta-alanine ligase: EI285_01065.

## Reaction sequence 17
(1) Dimethylallyl diphosphate + Isopentenyl diphosphate <=> Geranyl diphosphate. Dimethylallyl diphosphate + Isopentenyl diphosphate <=> Diphosphate + Geranyl diphosphate (R01658, EC 2.5.1.1). Catalysed by geranylgeranyl diphosphate synthase, type II: EI285_01975.
(2) Geranyl diphosphate + Isopentenyl diphosphate <=> trans,trans-Farnesyl diphosphate. Geranyl diphosphate + Isopentenyl diphosphate <=> Diphosphate + trans,trans-Farnesyl diphosphate (R02003, EC 2.5.1.10). Catalysed by geranylgeranyl diphosphate synthase, type II: EI285_01975.
(3) trans,trans-Farnesyl diphosphate + Isopentenyl diphosphate <=> Geranylgeranyl diphosphate. trans,trans-Farnesyl diphosphate + Isopentenyl diphosphate <=> Diphosphate + Geranylgeranyl diphosphate (R02061, EC 2.5.1.29). Catalysed by geranylgeranyl diphosphate synthase, type II: EI285_01975.

## Further reactions
- trans-Anhydromevalonate 5-phosphate <=> Isopentenyl phosphate. trans-Anhydromevalonate 5-phosphate <=> Isopentenyl phosphate + CO2 (R12895, EC 4.1.1.126). Catalysed by flavin prenyltransferase: EI285_02990.
- 2-Phosphoglycolate <=> Glycolate. 2-Phosphoglycolate + H2O <=> Glycolate + Orthophosphate (R01334, EC 3.1.3.18). Catalysed by phosphoglycolate phosphatase: EI285_00420, EI285_05710, EI285_09535.
- Glycolate + Oxygen <=> Glyoxylate + Hydrogen peroxide (R00475, EC 1.1.3.15). Catalysed by glycolate dehydrogenase FAD-linked subunit: EI285_04025; glycolate dehydrogenase iron-sulfur subunit: EI285_05260.
- Hydrogen peroxide <=> Oxygen. 2 Hydrogen peroxide <=> Oxygen + 2 H2O (R00009, EC 1.11.1.6). Catalysed by catalase: EI285_02645.
- Glyoxylate + L-Glutamate <=> 2-Oxoglutarate + Glycine. Glycine + 2-Oxoglutarate <=> Glyoxylate + L-Glutamate (R00372, EC 2.6.1.-). Catalysed by 2-aminoadipate transaminase: EI285_01480.
- Glycine <=> L-Serine. 5,10-Methylenetetrahydrofolate + Glycine + H2O <=> Tetrahydrofolate + L-Serine (R00945, EC 2.1.2.1). Catalysed by glycine hydroxymethyltransferase: EI285_03495, EI285_06940.
- Glycine <=> Ammonia. Glycine + Tetrahydrofolate + NAD+ <=> 5,10-Methylenetetrahydrofolate + Ammonia + CO2 + NADH + H+ (R01221, EC 1.4.1.27). Catalysed by dihydrolipoyl dehydrogenase: lpdA (EI285_03440).
- Demethylmenaquinol <=> Menaquinol. Demethylmenaquinol + S-Adenosyl-L-methionine <=> Menaquinol + S-Adenosyl-L-homocysteine (R09736, EC 2.1.1.163). Catalysed by demethylmenaquinone methyltransferase / 2-methoxy-6-polyprenyl-1,4-benzoquinol methylase: ubiE (EI285_01945).
- 4-Hydroxybenzoate + all-trans-Polyprenyl diphosphate <=> 4-Hydroxy-3-polyprenylbenzoate. all-trans-Polyprenyl diphosphate + 4-Hydroxybenzoate <=> 4-Hydroxy-3-polyprenylbenzoate + Diphosphate (R05000, EC 2.5.1.39). Catalysed by 4-hydroxybenzoate polyprenyltransferase: EI285_00295.
- 4-Hydroxy-3-polyprenylbenzoate <=> 2-Polyprenylphenol. 2-Polyprenylphenol + CO2 <=> 4-Hydroxy-3-polyprenylbenzoate (R04985, EC 4.1.1.98). Catalysed by 4-hydroxy-3-polyprenylbenzoate decarboxylase: EI285_08415; flavin prenyltransferase: EI285_02990.
- 2-Methoxy-6-all-trans-polyprenyl-1,4-benzoquinol <=> 5-Methoxy-2-methyl-3-(all-trans-polyprenyl)benzene-1,4-diol. S-Adenosyl-L-methionine + 2-Methoxy-6-all-trans-polyprenyl-1,4-benzoquinol <=> S-Adenosyl-L-homocysteine + 5-Methoxy-2-methyl-3-(all-trans-polyprenyl)benzene-1,4-diol (R09737, EC 2.1.1.201). Catalysed by demethylmenaquinone methyltransferase / 2-methoxy-6-polyprenyl-1,4-benzoquinol methylase: ubiE.
- D-Mannose 6-phosphate <=> D-Mannose 1-phosphate (R01818, EC 5.4.2.8). Catalysed by phosphomannomutase / phosphoglucomutase: EI285_04375.
- D-Mannose 1-phosphate <=> GDP-mannose. GTP + D-Mannose 1-phosphate <=> Diphosphate + GDP-mannose (R00885, EC 2.7.7.13). Catalysed by mannose-1-phosphate guanylyltransferase: EI285_05405.
- Anthraniloyl-CoA <=> 2-Methylquinolin-4-ol. Anthraniloyl-CoA + 2 Malonyl-CoA <=> 2-Methylquinolin-4-ol + 3 CO2 + 3 CoA (R12049, EC 2.3.1.-). Catalysed by acyl carrier protein: acpP (EI285_01375), EI285_09170.

The pathway described above: Biosynthesis of secondary metabolites - Aliarcobacter skirrowii
KEGG pathway ask01110
Class: Pathway map
